One subsystem of GCF_009874145.1 (pascalaldo/bigg_models_data), a genome-scale metabolic model of an organism or community that the file does not name: 19 reactions and 7 genes.
The model file names no subsystems; reactions are grouped by the subsystem or pathway that their identifiers have in BiGG, VMH, KEGG or MetaCyc, so a group may be only a fragment of its pathway.

1. DATP:uridine 5'-phosphotransferase, EC 2.7.1.48
   DATP + Uridine -> DADP + H+ + UMP  (cytosol)
   Genes: CLOINNGCF_009874145_11030

2. DCMP deaminase, EC 3.5.4.12
   DCMP + H2O + H+ -> DUMP + Ammonium  (cytosol)
   Genes: CLOINNGCF_009874145_08325 or CLOINNGCF_009874145_19330

3. DGTP:uridine 5'-phosphotransferase, EC 2.7.1.48
   DGTP + Uridine -> DGDP + H+ + UMP  (cytosol)
   Genes: CLOINNGCF_009874145_11030

4. DTTP:uridine 5'-phosphotransferase, EC 2.7.1.48
   DTTP + Uridine -> DTDP + H+ + UMP  (cytosol)
   Genes: CLOINNGCF_009874145_11030

5. Pyrimidine-nucleoside phosphorylase (cytosine), EC 2.4.2.2
   Cytosine + Alpha-D-Ribose 1-phosphate <-> Cytidine + Phosphate  (cytosol)
   Genes: CLOINNGCF_009874145_15755

6. DATP:cytidine 5'-phosphotransferase, EC 2.7.1.48
   Cytidine + DATP -> CMP + DADP + H+  (cytosol)
   Genes: CLOINNGCF_009874145_11030

7. DCTP:cytidine 5'-phosphotransferase, EC 2.7.1.48
   Cytidine + DCTP -> CMP + DCDP + H+  (cytosol)
   Genes: CLOINNGCF_009874145_11030

8. DGTP:cytidine 5'-phosphotransferase, EC 2.7.1.48
   Cytidine + DGTP -> CMP + DGDP + H+  (cytosol)
   Genes: CLOINNGCF_009874145_11030

9. DTTP:cytidine 5'-phosphotransferase, EC 2.7.1.48
   Cytidine + DTTP -> CMP + DTDP + H+  (cytosol)
   Genes: CLOINNGCF_009874145_11030

10. DUTP:cytidine 5'-phosphotransferase, EC 2.7.1.48
   Cytidine + DUTP <-> CMP + DUDP + H+  (cytosol)
   Genes: CLOINNGCF_009874145_11030

11. ITP:cytidine 5'-phosphotransferase, EC 2.7.1.48
   Cytidine + ITP -> CMP + H+ + IDP  (cytosol)
   Genes: CLOINNGCF_009874145_01075 or CLOINNGCF_009874145_11030

12. Pyruvate kinase(5), EC 2.7.1.40
   H+ + IDP + Phosphoenolpyruvate -> ITP + Pyruvate  (cytosol)
   Genes: CLOINNGCF_009874145_14935

13. Uridine kinase (ITP:Uridine), EC 2.7.1.48
   ITP + Uridine -> H+ + IDP + UMP  (cytosol)
   Genes: CLOINNGCF_009874145_01075 or CLOINNGCF_009874145_11030

14. UTP:cytidine 5'-phosphotransferase, EC 2.7.1.48
   Cytidine + UTP -> CMP + H+ + UDP  (cytosol)
   Genes: CLOINNGCF_009874145_11030

15. RNTR3_2
   CTP + Reduced FMN -> DCTP + FMN C17H19N4O9P + H2O  (cytosol)
   Genes: CLOINNGCF_009874145_13340

16. DCTP:uridine 5'-phosphotransferase, EC 2.7.1.48
   DCTP + Uridine -> DCDP + H+ + UMP  (cytosol)
   Genes: CLOINNGCF_009874145_11030

17. RNTR4_2
   Reduced FMN + UTP -> DUTP + FMN C17H19N4O9P + H2O  (cytosol)
   Genes: CLOINNGCF_009874145_13340

18. DUTP:uridine 5'-phosphotransferase, EC 2.7.1.48
   DUTP + Uridine -> DUDP + H+ + UMP  (cytosol)
   Genes: CLOINNGCF_009874145_11030

19. UTP:uridine 5'-phosphotransferase, EC 2.7.1.48
   Uridine + UTP -> H+ + UDP + UMP  (cytosol)
   Genes: CLOINNGCF_009874145_11030

Genes: CLOINNGCF_009874145_11030, CLOINNGCF_009874145_08325, CLOINNGCF_009874145_19330, CLOINNGCF_009874145_01075, CLOINNGCF_009874145_14935, CLOINNGCF_009874145_15755, CLOINNGCF_009874145_13340

Subsystem: Pyrimidine metabolism